Valine, leucine, and isoleucine metabolism in Staphylococcus epidermidis NIHLM057
Subsystem of AGORA2 Staphylococcus epidermidis NIHLM057, a genome-scale metabolic model of Staphylococcus epidermidis NIHLM057, version 2.01. It holds 37 reactions and 34 genes.

1. (S)-2-methylbutanoyl-CoA:enzyme N6-(dihydrolipoyl)lysine S-(2-methylbutanoyl)transferase (2MEBCOADH), EC 2.3.1.168
   2-methylbutanoyl-CoA(4-) + dihydrolipoamide <-> S-(2-Methylbutanoyl)-dihydrolipoamide + CoA  (cytosol)
   Genes: HMPREF9989_RS07925

2. 3-methylbutanoyl-CoA:enzyme N6-(dihydrolipoyl)lysine (3MEBCOADH), EC 2.3.1.168
   dihydrolipoamide + Isovaleryl-CoA <-> S-(2-Methylbutanoyl)-dihydrolipoamide + CoA  (cytosol)
   Genes: HMPREF9989_RS07925

3. LPAMMBT2, EC 1.2.4.4
   2-Methyl-1-hydroxybutyl-TPP + lipoamide <-> S-(2-Methylbutanoyl)-dihydrolipoamide + Thiamine diphosphate  (cytosol)
   Genes: HMPREF9989_RS07930 and HMPREF9989_RS07935

4. Branched-chain alpha-keto acid dehydrogenase, E1 component, beta subunit (EC 1.2.4.4) (3MOBDC2)
   3-methyl-2-oxobutanoate + H+ + Thiamine diphosphate -> 2-Methyl-1-hydroxypropyl-TPP + CO2  (cytosol)
   Genes: HMPREF9989_RS07930 and HMPREF9989_RS07935

5. LPAMMPT, EC 1.2.4.4
   2-Methyl-1-hydroxypropyl-TPP + lipoamide <-> S-(2-Methylpropanoyl)-dihydrolipoamide + Thiamine diphosphate  (cytosol)
   Genes: HMPREF9989_RS07930 and HMPREF9989_RS07935

6. 2-methylpropanoyl-coa[c]:enzyme N6-(dihydrolipoyl)lysine (DHLCOALT), EC 2.3.1.168
   dihydrolipoamide + isobutyryl-CoA(4-) <-> S-(2-Methylpropanoyl)-dihydrolipoamide + CoA  (cytosol)
   Genes: HMPREF9989_RS07925

7. 3 methyl 2 oxopentanoate decarboxylase (3MOPDC2), EC 1.2.4.4
   3-methyl-2-oxopentanoate + H+ + Thiamine diphosphate -> 2-Methyl-1-hydroxybutyl-TPP + CO2  (cytosol)
   Genes: HMPREF9989_RS07935 and HMPREF9989_RS07930

8. 4-methyl-2-oxopentanoate decarboxylase (4MOPDC2), EC 1.2.4.4
   4-methyl-2-oxopentanoate + H+ + Thiamine diphosphate -> 3-Methyl-1-hydroxybutyl-TPP + CO2  (cytosol)
   Genes: HMPREF9989_RS07930 and HMPREF9989_RS07935

9. LPAMMBT, EC 1.2.4.4
   3-Methyl-1-hydroxybutyl-TPP + lipoamide <-> S-(3-Methylbutanoyl)-dihydrolipoamide + Thiamine diphosphate  (cytosol)
   Genes: HMPREF9989_RS07930 and HMPREF9989_RS07935

10. (S)-2-Aceto-2-hydroxybutanoate pyruvate-lyase (carboxylating) (ACHBPL), EC 2.2.1.6
   2-Oxobutanoate + Hydroxy ethyl Thiamin diphosphate <-> (S)-2-Aceto-2-hydroxybutanoate + Thiamine diphosphate  (cytosol)
   Genes: 979205.3.2328_7.peg or 979205.3.2329_6.peg

11. (S)-2-Aceto-2-hydroxybutanoate isomerase (2AHBUTI), EC 1.1.1.86, 5.4.99.3
   (S)-2-Aceto-2-hydroxybutanoate <-> (R)-3-Hydroxy-3-methyl-2-oxopentanoate  (cytosol)
   Genes: (HMPREF9989_RS11780 or WP_002497200.1) or (HMPREF9989_RS11780 or WP_002497200.1)

12. (R)-2,3-Dihydroxy-3-methylpentanoate:NADP+ oxidoreductase (23DHMPO), EC 1.1.1.86
   (R)-2,3-Dihydroxy-3-methylpentanoate + NADP+ <-> (R)-3-Hydroxy-3-methyl-2-oxopentanoate + H+ + NADPH  (cytosol)
   Genes: (WP_002497200.1 or HMPREF9989_RS11780) or (WP_002497200.1 or HMPREF9989_RS11780)

13. ketol-acid reductoisomerase (2-Acetolactate) (KARA2), EC 1.1.1.86
   (S)-2-Aceto-2-hydroxybutanoate + H+ + NADPH <-> (R)-2,3-Dihydroxy-3-methylpentanoate + NADP+  (cytosol)
   Genes: 979205.3.2327.peg

14. Dihydroxy-acid dehydratase (2,3-dihydroxy-3-methylpentanoate) (DHAD2), EC 4.2.1.9
   (R)-2,3-Dihydroxy-3-methylpentanoate -> 3-methyl-2-oxopentanoate + H2O  (cytosol)
   Genes: 979205.3.2330.peg

15. Isoleucine Transaminase (ILETA), EC 2.6.1.42
   2-Oxoglutarate + L-isoleucine <-> 3-methyl-2-oxopentanoate + L-glutamate  (cytosol)
   Genes: 979205.3.1818_18.peg

16. Leucine Transaminase (LEUTA), EC 2.6.1.42, 2.6.1.6, 2.6.1.67
   2-Oxoglutarate + L-leucine <-> 4-methyl-2-oxopentanoate + L-glutamate  (cytosol)
   Genes: 979205.3.1818_18.peg

17. Valine Transaminase (VALTA), EC 2.6.1.42, 2.6.1.6
   2-Oxoglutarate + L-valine <-> 3-methyl-2-oxobutanoate + L-glutamate  (cytosol)
   Genes: 979205.3.1818_18.peg

18. 3-methyl-2-oxobutanoate synthase (3MOBS), EC 2.3.3.13, 4.1.3.12
   3-Carboxy-3-hydroxy-4-methylpentanoate + CoA + H+ <-> 3-methyl-2-oxobutanoate + Acetyl-CoA + H2O  (cytosol)
   Genes: 979205.3.2325.peg or 979205.3.2326.peg

19. pyruvatethiamin diphosphate acetaldehydetransferase (ACLS_a), EC 2.2.1.6
   H+ + Pyruvate + Thiamine diphosphate -> CO2 + Hydroxy ethyl Thiamin diphosphate  (cytosol)
   Genes: (WP_002496635.1 or HMPREF9989_RS05735) or (HMPREF9989_RS11785 and HMPREF9989_RS11790) or HMPREF9989_RS06230 or (HMPREF9989_RS04245 and HMPREF9989_RS04250) or (EQW00_RS04440 or WP_002447054.1) or (HMPREF9989_RS05735 or WP_002496635.1)

20. 2-Acetolactate pyruvate-lyase (carboxylating) (ACLS_b), EC 2.2.1.6
   (S)-2-Acetolactate + Thiamine diphosphate <-> Hydroxy ethyl Thiamin diphosphate + Pyruvate  (cytosol)
   Genes: 979205.3.2328_7.peg or 979205.3.2329_6.peg

21. acetolactate synthase (ACLS), EC 2.2.1.6
   H+ + 2 Pyruvate -> (S)-2-Acetolactate + CO2  (cytosol)
   Genes: EQW00_RS04440 or WP_002447054.1

22. (S)-2-Acetolactate isomerase (ALACI), EC 5.4.99.3, 1.1.1.86
   (S)-2-Acetolactate <-> 2-Oxo-3-hydroxyisovalerate  (cytosol)
   Genes: 979205.3.2327.peg

23. ketol-acid reductoisomerase (2,3-dihydroxy-3-methylbutanoate) (KARA3), EC 1.1.1.86
   (R)-2,3-Dihydroxy-3-methylbutanoate + NADP+ <-> 2-Oxo-3-hydroxyisovalerate + H+ + NADPH  (cytosol)
   Genes: 979205.3.2327.peg

24. ketol-acid reductoisomerase (2,3-dihydroxy-3-methylbutanoate) (KARA1), EC 1.1.1.86
   (R)-2,3-Dihydroxy-3-methylbutanoate + NADP+ <-> (S)-2-Acetolactate + H+ + NADPH  (cytosol)
   Genes: 979205.3.2327.peg

25. Lipoamide synthase (LPAMS), EC 1.2.4.1
   S-Acetyldihydrolipoamide + Thiamine diphosphate -> Hydroxy ethyl Thiamin diphosphate + lipoamide  (cytosol)
   Genes: HMPREF9989_RS04245 and HMPREF9989_RS04250

26. (S)-2-methylbutanoyl-CoA:oxygen 2,3-oxidoreductase (ACOAD20), EC 1.3.8.1
   2 2-methylbutanoyl-CoA(4-) + O2 -> 2 2-methylcrotonoyl-CoA(4-) + 2 H2O  (cytosol)
   Genes: HMPREF9989_RS00890

27. acyl-CoA dehydrogenase (Isobutiryl-CoA) (ACOADH2), EC 1.3.8.1
   2 isobutyryl-CoA(4-) + O2 -> 2 2-Methylprop-2-enoyl-CoA + 2 H2O  (cytosol)
   Genes: HMPREF9989_RS00890

28. (2S)-alpha-Leucine 2,3-aminomutase (ALAM)
   L-leucine <-> (3R)-beta-Leucine  (cytosol)
   Genes: WP_002446132.1 or HMPREF9989_RS04490

29. dihydroxy-acid dehydratase (2,3-dihydroxy-3-methylbutanoate) (DHAD1), EC 4.2.1.9
   (R)-2,3-Dihydroxy-3-methylbutanoate -> 3-methyl-2-oxobutanoate + H2O  (cytosol)
   Genes: 979205.3.2330.peg

30. 3 hydroxyisobutyrate dehydrogenase (HIBD), EC 1.1.1.31
   3-hydroxy-2-methylpropanoate + NAD+ -> 2-methyl-3-oxopropanoate + H+ + NADH  (cytosol)
   Genes: HMPREF9989_RS01730 or WP_002496255.1 or HMPREF9989_RS05240

31. (2R,3S)-3-methylmalate:NAD+ oxidoreductase (IPMD2)
   D-erythro-3-Methylmalate + NAD+ -> 2-Oxobutanoate + CO2 + NADH  (cytosol)
   Genes: 979205.3.2324.peg

32. 3-isopropylmalate dehydrogenase (EC 1.1.1.85) (IPMDr)
   3-Carboxy-2-hydroxy-4-methylpentanoate + NAD+ <-> 3-Carboxy-4-methyl-2-oxopentanoate + H+ + NADH  (cytosol)
   Genes: 979205.3.2324.peg

33. 2-Oxo-4-methyl-3-carboxypentanoate decarboxylation (OMCDC), EC 1.1.1.85
   3-Carboxy-4-methyl-2-oxopentanoate + H+ -> 4-methyl-2-oxopentanoate + CO2  (cytosol)

34. 3-isopropylmalate dehydratase (IPPMIa), EC 4.2.1.33
   3-Carboxy-2-hydroxy-4-methylpentanoate <-> 2-Isopropylmaleate + H2O  (cytosol)
   Genes: 979205.3.2322_16.peg or 979205.3.2323_15.peg

35. 2-isopropylmalate hydratase (IPPMIb), EC 4.2.1.33
   2-Isopropylmaleate + H2O <-> 3-Carboxy-3-hydroxy-4-methylpentanoate  (cytosol)
   Genes: 979205.3.2322_16.peg or 979205.3.2323_15.peg

36. 2-Methylacetyl-CoA thiolase (MACCOAT), EC 2.3.1.16
   2-methylacetoacetyl-CoA(4-) + CoA -> Acetyl-CoA + Propanoyl-CoA  (cytosol)
   Genes: HMPREF9989_RS08600 or HMPREF9989_RS09060

37. L-Valine carboxy-lyase (VALCL)
   H+ + L-valine <-> CO2 + Isobutylamine  (cytosol)
   Genes: HMPREF9989_RS11510 or WP_002497185.1